# Porphyrin metabolism - Escherichia coli O145:H28 RM13516 (EHEC)
KEGG pathway ecoh00860
Organism: Escherichia coli O145:H28 RM13516 (EHEC) (Prokaryotes > Bacteria > Enterobacteria > Escherichia)
Projected from a reference pathway through KEGG orthologs, so not all of it need apply to this organism.
Class: Metabolism > Metabolism of cofactors and vitamins

[Heme biosynthesis, plants and bacteria, glutamate => heme (module M00121, complete in this genome)]
(1) L-Glutamate => L-Glutamyl-tRNA(Glu). tRNA(Glu) + L-Glutamate + ATP <=> L-Glutamyl-tRNA(Glu) + Diphosphate + AMP (R05578, EC 6.1.1.17). Catalysed by glutamyl-tRNA synthetase: gltX (ECRM13516_3087).
(2) L-Glutamyl-tRNA(Glu) => (S)-4-Amino-5-oxopentanoate. L-Glutamyl-tRNA(Glu) + NADPH + H+ <=> (S)-4-Amino-5-oxopentanoate + tRNA(Glu) + NADP+ (R04109, EC 1.2.1.70). Catalysed by glutamyl-tRNA reductase: hemA (ECRM13516_1537).
(3) (S)-4-Amino-5-oxopentanoate => 5-Aminolevulinate. 5-Aminolevulinate <=> (S)-4-Amino-5-oxopentanoate (R02272, EC 5.4.3.8). Catalysed by glutamate-1-semialdehyde 2,1-aminomutase: hemL (ECRM13516_0164).
(4) 5-Aminolevulinate => Porphobilinogen. 2 5-Aminolevulinate <=> Porphobilinogen + 2 H2O (R00036, EC 4.2.1.24). Catalysed by porphobilinogen synthase: hemB (ECRM13516_0349).
(5) Porphobilinogen => Hydroxymethylbilane. 4 Porphobilinogen + H2O <=> Hydroxymethylbilane + 4 Ammonia (R00084, EC 2.5.1.61). Catalysed by hydroxymethylbilane synthase: hemC (ECRM13516_4652).
(6) Hydroxymethylbilane => Uroporphyrinogen III. Hydroxymethylbilane <=> Uroporphyrinogen III + H2O (R03165, EC 4.2.1.75). Catalysed by uroporphyrinogen-III synthase: hemD (ECRM13516_4651).
(7) Uroporphyrinogen III => Coproporphyrinogen III. Uroporphyrinogen III <=> Coproporphyrinogen III + 4 CO2 (R03197, EC 4.1.1.37). Catalysed by uroporphyrinogen decarboxylase: hemE (ECRM13516_4854).
(8) Coproporphyrinogen III => Protoporphyrinogen IX. Coproporphyrinogen III + Oxygen <=> Protoporphyrinogen IX + 2 CO2 + 2 H2O (R03220, EC 1.3.3.3). Catalysed by coproporphyrinogen III oxidase: hemF (ECRM13516_3122). Alternatively: Coproporphyrinogen III + 2 S-Adenosyl-L-methionine <=> Protoporphyrinogen IX + 2 CO2 + 2 L-Methionine + 2 5'-Deoxyadenosine (R06895, EC 1.3.98.3). Catalysed by oxygen-independent coproporphyrinogen III oxidase: hemN (ECRM13516_4719).
(9) Protoporphyrinogen IX => Protoporphyrin. Protoporphyrinogen IX + 3 Quinone <=> Protoporphyrin + 3 Hydroquinone (R09489, EC 1.3.5.3). Catalysed by menaquinone-dependent protoporphyrinogen oxidase: hemG (ECRM13516_4701).
(10) Protoporphyrin => Heme. Protoporphyrin + Fe2+ <=> Heme + 2 H+ (R00310, EC 4.98.1.1). Catalysed by protoporphyrin/coproporphyrin ferrochelatase: hemH (ECRM13516_0459).

[Siroheme biosynthesis, glutamyl-tRNA => siroheme (module M00846, complete in this genome)]
(1) L-Glutamyl-tRNA(Glu) => (S)-4-Amino-5-oxopentanoate. Reaction R04109 (hemA), as in step 2 of module M00121.
(2) (S)-4-Amino-5-oxopentanoate => 5-Aminolevulinate. Reaction R02272 (hemL), as in step 3 of module M00121.
(3) 5-Aminolevulinate => Porphobilinogen. Reaction R00036 (hemB), as in step 4 of module M00121.
(4) Porphobilinogen => Hydroxymethylbilane. Reaction R00084 (hemC), as in step 5 of module M00121.
(5) Hydroxymethylbilane => Uroporphyrinogen III. Reaction R03165 (hemD), as in step 6 of module M00121.
(6) Uroporphyrinogen III => Precorrin 2. 2 S-Adenosyl-L-methionine + Uroporphyrinogen III <=> 2 S-Adenosyl-L-homocysteine + Precorrin 2 (R03194, EC 2.1.1.107). Catalysed by uroporphyrin-III C-methyltransferase / precorrin-2 dehydrogenase / sirohydrochlorin ferrochelatase: cysG (ECRM13516_4114); uroporphyrin-III C-methyltransferase: hemX (ECRM13516_4650).
(7) Precorrin 2 => Sirohydrochlorin. Precorrin 2 + NAD+ <=> Sirohydrochlorin + NADH + H+ (R03947, EC 1.3.1.76). Catalysed by uroporphyrin-III C-methyltransferase / precorrin-2 dehydrogenase / sirohydrochlorin ferrochelatase: cysG.
(8) Sirohydrochlorin => Siroheme. Siroheme + 2 H+ <=> Fe2+ + Sirohydrochlorin (R02864, EC 4.99.1.4). Catalysed by uroporphyrin-III C-methyltransferase / precorrin-2 dehydrogenase / sirohydrochlorin ferrochelatase: cysG.

[Cobalamin biosynthesis, cobyrinate a,c-diamide => cobalamin (module M00122, partly present)]
(1) Cob(II)yrinate a,c diamide => Adenosyl cobyrinate a,c diamide. 2 ATP + 2 Cob(II)yrinate a,c diamide + [Reduced NADPH---hemoprotein reductase] <=> 2 Triphosphate + 2 Adenosyl cobyrinate a,c diamide + [Oxidized NADPH---hemoprotein reductase] (R12184, EC 2.5.1.17). Catalysed by cob(I)alamin adenosyltransferase: ECRM13516_0692, btuR (ECRM13516_1654).
(2) Adenosyl cobyrinate a,c diamide => Adenosyl cobyrinate hexaamide. Reaction R05225. No gene is listed for this step.
(3) Adenosyl cobyrinate hexaamide => Adenosyl cobinamide. Reaction R07302. No gene is listed for this step.
(4) Adenosyl cobinamide => Adenosyl cobinamide phosphate. Adenosyl cobinamide + ATP <=> Adenosyl cobinamide phosphate + ADP (R05221, EC 2.7.1.156). Catalysed by adenosylcobinamide kinase / adenosylcobinamide-phosphate guanylyltransferase: cobU (ECRM13516_2553). Alternatively: Adenosyl cobinamide + GTP <=> Adenosyl cobinamide phosphate + GDP (R06558, EC 2.7.1.156). Catalysed by adenosylcobinamide kinase / adenosylcobinamide-phosphate guanylyltransferase: cobU.
(5) Adenosyl cobinamide phosphate => Adenosine-GDP-cobinamide. Adenosyl cobinamide phosphate + GTP <=> Adenosine-GDP-cobinamide + Diphosphate (R05222, EC 2.7.7.62). Catalysed by adenosylcobinamide kinase / adenosylcobinamide-phosphate guanylyltransferase: cobU.
(6) New starting compound: Dimethylbenzimidazole => N1-(5-Phospho-alpha-D-ribosyl)-5,6-dimethylbenzimidazole. Nicotinate D-ribonucleotide + Dimethylbenzimidazole <=> Nicotinate + N1-(5-Phospho-alpha-D-ribosyl)-5,6-dimethylbenzimidazole + H+ (R04148, EC 2.4.2.21). Catalysed by nicotinate-nucleotide--dimethylbenzimidazole phosphoribosyltransferase: cobT (ECRM13516_2551).
(7) N1-(5-Phospho-alpha-D-ribosyl)-5,6-dimethylbenzimidazole => alpha-Ribazole. N1-(5-Phospho-alpha-D-ribosyl)-5,6-dimethylbenzimidazole + H2O <=> alpha-Ribazole + Orthophosphate (R04594, EC 3.1.3.73). Catalysed by alpha-ribazole phosphatase: phpB (ECRM13516_0607).
(8) Adenosine-GDP-cobinamide + alpha-Ribazole => Cobamide coenzyme. Cobamide coenzyme + GMP <=> Adenosine-GDP-cobinamide + alpha-Ribazole (R05223, EC 2.7.8.26). Catalysed by adenosylcobinamide-GDP ribazoletransferase: cobS (ECRM13516_2552).

[Further reactions]
Coproporphyrin III => Fe-coproporphyrin III. Fe-coproporphyrin III + 2 H+ <=> Coproporphyrin III + Fe2+ (R11329, EC 4.99.1.9). Catalysed by protoporphyrin/coproporphyrin ferrochelatase: hemH.
Cob(I)yrinate a,c diamide => Adenosyl cobyrinate a,c diamide. Cob(I)yrinate a,c diamide + ATP <=> Adenosyl cobyrinate a,c diamide + Triphosphate (R05220, EC 2.5.1.17). Catalysed by cob(I)alamin adenosyltransferase: ECRM13516_0692, btuR.
Uroporphyrinogen I => Coproporphyrinogen I. Uroporphyrinogen I <=> Coproporphyrinogen I + 4 CO2 (R04972, EC 4.1.1.37). Catalysed by uroporphyrinogen decarboxylase: hemE.
Fe2+ => Fe3+. Oxygen + 4 Fe2+ + 4 H+ <=> 4 Fe3+ + 2 H2O (R00078, EC 1.16.3.1). Catalysed by bacterioferritin: ECRM13516_4080.
Bilirubin beta-diglucuronide => D-Urobilinogen. Bilirubin beta-diglucuronide + 2 H2O + 3 Reduced acceptor <=> D-Urobilinogen + 2 D-Glucuronate + 3 Acceptor (R04979, EC 3.2.1.31). Catalysed by beta-glucuronidase: uidA (ECRM13516_2011).
Heme => Heme O. Heme + H2O + trans,trans-Farnesyl diphosphate <=> Heme O + Diphosphate (R07411, EC 2.5.1.141). Catalysed by heme o synthase: cyoE (ECRM13516_0411).
Cob(I)alamin => Cobamide coenzyme. ATP + Cob(I)alamin <=> Triphosphate + Cobamide coenzyme (R01492, EC 2.5.1.154, 2.5.1.17). Catalysed by ethanolamine utilization cobalamin adenosyltransferase: ECRM13516_3136; cob(I)alamin adenosyltransferase: ECRM13516_0692, btuR.
Cobinamide => Adenosyl cobinamide. ATP + Cobinamide <=> Triphosphate + Adenosyl cobinamide (R07268, EC 2.5.1.17). Catalysed by cob(I)alamin adenosyltransferase: ECRM13516_0692, btuR.

[Modules complete in this genome]
Heme biosynthesis, plants and bacteria, glutamate => heme (M00121)
Siroheme biosynthesis, glutamyl-tRNA => siroheme (M00846)
